A KEGG organism pathway
Organism: Bifidobacterium bifidum BGN4 (Prokaryotes > Bacteria > Actinomycetota > Bifidobacterium)
Projected from a reference pathway through KEGG orthologs, so not all of it need apply to this organism.

Reaction sequence 1
Step 1: Acetyl-CoA <=> Acetyl phosphate. Acetyl-CoA + Orthophosphate <=> CoA + Acetyl phosphate (R00230, EC 2.3.1.8). Catalysed by phosphate acetyltransferase: pta (BBB_0754).
Step 2: Acetyl phosphate <=> Acetate. ATP + Acetate <=> ADP + Acetyl phosphate (R00315, EC 2.7.2.1). Catalysed by acetate kinase: ackA (BBB_0753).

Further reactions
* Succinate <=> Fumarate. Quinone + Succinate <=> Hydroquinone + Fumarate (R02164, EC 1.3.5.1). Catalysed by succinate dehydrogenase flavoprotein subunit: sdhA (BBB_1153); succinate dehydrogenase iron-sulfur subunit: frdB (BBB_1158).
* Phosphoenolpyruvate => Oxaloacetate. Orthophosphate + Oxaloacetate <=> H2O + Phosphoenolpyruvate + CO2 (R00345, EC 4.1.1.31). Catalysed by phosphoenolpyruvate carboxylase: ppc (BBB_0039).
* Succinate => Succinyl-CoA. ATP + Succinate + CoA <=> ADP + Orthophosphate + Succinyl-CoA (R00405, EC 6.2.1.5). Catalysed by succinyl-CoA synthetase alpha subunit: sucD (BBB_0934); succinyl-CoA synthetase beta subunit: sucC (BBB_0935).
* 2-Oxoglutarate => Isocitrate. Isocitrate + NADP+ <=> 2-Oxoglutarate + CO2 + NADPH + H+ (R00267, EC 1.1.1.42). Catalysed by isocitrate dehydrogenase: BBB_1002.
* Isocitrate => cis-Aconitate. Isocitrate <=> cis-Aconitate + H2O (R01900, EC 4.2.1.3). Catalysed by aconitate hydratase: acnA (BBB_0604).
* cis-Aconitate => Citrate. Citrate <=> cis-Aconitate + H2O (R01325, EC 4.2.1.3). Catalysed by aconitate hydratase: acnA.
* Formate + Tetrahydrofolate => 10-Formyltetrahydrofolate. Tetrahydrofolate + Formate + ATP <=> ADP + Orthophosphate + 10-Formyltetrahydrofolate (R00943, EC 6.3.4.3). Catalysed by formate--tetrahydrofolate ligase: fhs (BBB_0179).
* 10-Formyltetrahydrofolate => 5,10-Methenyltetrahydrofolate. 5,10-Methenyltetrahydrofolate + H2O <=> 10-Formyltetrahydrofolate + H+ (R01655, EC 3.5.4.9). Catalysed by methylenetetrahydrofolate dehydrogenase (NADP+) / methenyltetrahydrofolate cyclohydrolase: folD (BBB_0737).
* 5,10-Methenyltetrahydrofolate => 5,10-Methylenetetrahydrofolate. 5,10-Methylenetetrahydrofolate + NADP+ <=> 5,10-Methenyltetrahydrofolate + NADPH (R01220, EC 1.5.1.5). Catalysed by methylenetetrahydrofolate dehydrogenase (NADP+) / methenyltetrahydrofolate cyclohydrolase: folD.
* 5,10-Methylenetetrahydrofolate => 5-Methyltetrahydrofolate. 5-Methyltetrahydrofolate + NAD+ <=> 5,10-Methylenetetrahydrofolate + NADH + H+ (R07168, EC 1.5.1.54). Catalysed by methylenetetrahydrofolate reductase (NADH): metF (BBB_0870).

This pathway is Carbon fixation pathways in prokaryotes - Bifidobacterium bifidum BGN4.
KEGG pathway bbf00720
Class: Metabolism > Energy metabolism

Carbon fixation is an important pathway for autotrophs living in various environments. Plants and cyanobacteria fix CO2 as organic compounds using solar energy mainly by the reductive pentose phosphate cycle (also called Calvin cycle, Calvin-Benson cycle, or Calvin-Benson-Bassham cycle). There are, at least, five additional carbon fixation pathways known to exist in autotrophic bacteria and archaea, which differ in reducing compounds, energy source, and oxygen sensitivity of enzymes. (i) The reductive citric acid cycle (Arnon-Buchanan cycle) is found in microaerophiles and anaerobes, such as green sulfur bacteria. In one complete turn of this cycle, four molecules of CO2 are fixed by the enzymes that are sensitive to oxygen, resulting in the production of one molecule of oxaloacetate, which is itself an intermediate of the cycle. (ii) The reductive acetyl-CoA pathway (Wood-Ljungdahl pathway) is found in strictly anaerobic bacteria and archaea (Proteobacteria, Planctomycetes, Spirochaetes, and Euryarchaeota), some of which are methane-forming. A bifunctional enzyme, carbon monoxide dehydrogenase/acetyl-CoA synthase, catalyzes the reactions from CO2 to CO and from CO2 to a methyl group, and then to generate acetyl-CoA. (iii) The 3-hydroxypropionate bicycle is found in some green non-sulphur bacteria of the family Chloroflexaceae. In one complete turn of this bicycle, three molecules of bicarbonate are converted into one molecule of pyruvate. In addition, this bicycle provides the secondary benefit of useful intermediates for biosynthesis: acetyl-CoA, glyoxylate, and succinyl-CoA. (iv) The hydroxypropionate-hydroxybutyrate cycle is found in aerobic Crenarchaeota, Acidianus, Metallosphaera, and Sulfolobales. Some of the intermediates and the carboxylation reactions are the same as in the 3-hydroxypropionate bicycle. One complete turn of this cycle generates two molecules of acetyl-CoA, one of which is reutilized in the the cycle and the other is removed for cell material biosynthesis. (v) The dicarboxylate-hydroxybutyrate cycle was named after its intermediates: succinate (a kind of dicarboxylate) and hydroxybutyrate. This cycle has been found only in Ignicoccus hospitals, a strictly anaerobic hyperthermophilic archaea. Recent genome study suggests that this cycle may exist in Desulfurococcales (to which Ignicoccus belongs) and Thermoproteales (a taxon close to the origin of archaea). The first half of the cycle, from acetyl-CoA to succinate-CoA, corresponds to the reductive citric acid cycle and the latter half of the cycle, from succinate-CoA to two molecules of acetyl-CoA, corresponds to the hydroxypropionate-hydroxybutyrate cycle.

Modules complete in this genome
* Phosphate acetyltransferase-acetate kinase pathway, acetyl-CoA => acetate (M00579)
